SRR9220414.asm1 (Gibbons-Lab/2021_microbiome_course_data): Reactions with no subsystem
Organism: an organism or community that the file does not name
47 reactions and 28 genes.

reaction | equation | compartment | EC | gene rule | PMID
Aryl alcohol dehydrogenase | NADH + Phenylacetaldehyde ⇌ NAD+ + Phenylethyl alcohol | cytosol | - | - | -
Phosphomethylpyrimidine synthase | 5-amino-1-(5-phospho-D-ribosyl)imidazole + S-Adenosyl-L-methionine → 4-Amino-2-methyl-5-phosphomethylpyrimidine + Carbon monoxide + 5'-Deoxyadenosine + Formate + H+ + L-Methionine | cytosol | - | k141_47_80 | -
4-amino-5-hydroxymethyl-2-methylpyrimidine 5-phosphotransferase (ATP) | 4-Amino-2-methyl-5-phosphomethylpyrimidine + ATP → 2-Methyl-4-amino-5-hydroxymethylpyrimidine diphosphate + ADP + H+ | cytosol | - | - | -
Biomass reaction | 0.000223 10-Formyltetrahydrofolate + 0.513689 L-Alanine + 0.000223 S-Adenosyl-L-methionine + 0.295792 L-Arginine + 0.241055 L-Asparagine + 0.241055 L-Aspartate + 54.1248 ATP + 0.005205 Calcium + 0.005205 Chloride + 0.000576 CoA + 0.0001 Co2+ + 0.133508 CTP + 0.000709 Copper + 0.09158 L-Cysteine + 0.026166 DATP + 0.027017 DCTP + 0.027017 DGTP + 0.026166 DTTP + 0.000223 FAD + 0.006715 Fe2+ + 0.007808 Iron (Fe3+) + 0.26316 L-Glutamine + 0.26316 L-Glutamate + 0.612638 Glycine + 0.215096 GTP + 48.6015 H2O + 0.094738 L-Histidine + 0.290529 L-Isoleucine + 0.195193 Potassium + 0.450531 L-Leucine + 0.343161 L-Lysine + 0.153686 L-Methionine + 0.008675 Magnesium + 0.000223 5,10-Methylenetetrahydrofolate + 0.000691 Manganese + 0.0001 Menaquinol 8 + 0.001831 NAD+ + 0.000447 NADP+ + 0.185265 L-Phenylalanine + 0.221055 L-Proline + 0.000223 Pyridoxal 5'-phosphate + 0.000223 Riboflavin C17H20N4O6 + 0.215792 L-Serine + 0.004338 Sulfate + 0.000223 5,6,7,8-Tetrahydrofolate + 0.000223 Thiamine diphosphate + 0.253687 L-Threonine + 0.056843 L-Tryptophan + 0.137896 L-Tyrosine + 0.1 Undecaprenyl-diphospho-N-acetylmuramoyl-(N-acetylglucosamine)-L-ala-D-glu-meso-2,6-diaminopimeloyl-D-ala-D-ala + 0.144104 UTP + 0.423162 L-Valine + 0.000341 Zinc → 53.95 ADP + 53.95 H+ + 53.9457 Phosphate + 0.773903 Diphosphate | cytosol | - | - | -
Phosphoribosylaminoimidazole carboxylase | 5-amino-1-(5-phospho-D-ribosyl)imidazole + ATP + CO2 + H2O → 5-Carboxyamino-1-(5-phospho-D-ribosyl)imidazole + ADP + 2 H+ + Phosphate | cytosol | - | k141_68_136 | -
Phosphoribosylaminoimidazole carboxymutase | 5-Carboxyamino-1-(5-phospho-D-ribosyl)imidazole → 5-amino-1-(5-phospho-D-ribosyl)imidazole-4-carboxylate | cytosol | - | k141_68_137 | -
Alcohol dehydrogenase  forward rxn  ethanol   acetaldehyde | Ethanol + Pyrroloquinoline-quinone → Acetaldehyde + Reduced pyrroloquinoline-quinone | periplasm | - | - | -
Anthranilate synthase (NH3) | Chorismate + Ammonia → Anthranilate + H2O + Pyruvate | cytosol | - | k141_27_20 and k141_6_14 | -
Pyruvate acetaldehydetransferase (decarboxylating) | 2 H+ + Pyruvate + Thiamine diphosphate → 2-(alpha-Hydroxyethyl)thiamine diphosphate + CO2 | cytosol | - | k141_1_131 and k141_1_132 | -
2-aceto-2-hydroxybutanoate synthase | 2-(alpha-Hydroxyethyl)thiamine diphosphate + 2-Oxobutanoate → (S)-2-Aceto-2-hydroxybutanoate + H+ + Thiamine diphosphate | cytosol | - | k141_1_131 and k141_1_132 | -
PDC | 2-(alpha-Hydroxyethyl)thiamine diphosphate ⇌ Acetaldehyde + Thiamine diphosphate | cytosol | - | - | -
Acetolactate synthase | 2-(alpha-Hydroxyethyl)thiamine diphosphate + Pyruvate → (S)-2-Acetolactate + H+ + Thiamine diphosphate | cytosol | - | k141_1_131 and k141_1_132 | -
L-asparaginase | L-Asparagine + H2O → L-Aspartate + H+ + Ammonia | cytosol | - | k141_68_149 | -
L-aspartate oxidase (deaminating; oxaloacetate) | L-Aspartate + H2O + O2 → Hydrogen peroxide + H+ + Ammonia + Oxaloacetate | cytosol | - | k141_41_94 | -
Creatinine amidohydrolase | Creatinine + H2O → Creatine cytosol | cytosol | 3.5.2.10 | k141_28_52 | -
CTP synthase (NH3) | ATP + Ammonia + UTP → ADP + CTP + H+ + Phosphate | cytosol | - | k141_53_97 | -
Cysteine lyase (nadph) | L-Cysteine + H+ + NADPH → L-Alanine + Hydrogen sulfide + NADP+ | cytosol | - | k141_53_102 | -
FGFT | N2-Formyl-N1-(5-phospho-D-ribosyl)glycinamide + 2 H+ + 5,6,7,8-Tetrahydrofolate → N1-(5-Phospho-D-ribosyl)glycinamide + H2O + 5,10-Methenyltetrahydrofolate | cytosol | - | k141_68_110 | -
Flavodoxin reductase (NADPH) | Flavodoxin (oxidized) - obsolete + H+ + NADPH → Flavodoxin (reduced) - obsolete + NADP+ | cytosol | 1.19.1.1 | - | -
Aldose 1 epimerase | D-Galactose ⇌ Alpha D galactose | cytosol | - | - | -
Galactokinase | Alpha D galactose + ATP → ADP + Alpha-D-Galactose 1-phosphate + H+ | cytosol | - | k141_56_42 | -
Glutamine synthetase | ATP + L-Glutamate + Ammonia → ADP + L-Glutamine + Phosphate | cytosol | - | k141_68_83 | -
Glutamyl tRNA synthetase | ATP + L-Glutamate + TRNA (Glu) → AMP + L-Glutamyl-tRNA(Glu) + Diphosphate | cytosol | - | k141_46_71 | -
Glycine oxidase | Glycine + H2O + O2 → Glyoxylate + Hydrogen peroxide + H+ + Ammonia | cytosol | - | k141_68_62 | -
Glutaredoxin reductase | Glutaredoxin (oxidized) + 2 Reduced glutathione → Glutaredoxin (reduced) + Oxidized glutathione | cytosol | 1.8.4.2 | - | -
Carboxylic acid dissociation | H+ + Bicarbonate ⇌ Carbonic acid | cytosol | - | none (spontaneous) | -
Histidinol dehydrogenase | L-Histidinol + NAD+ → 2 H+ + L-Histidinal + NADH | cytosol | - | k141_41_4 | -
Histidinal dehydrogenase | H2O + L-Histidinal + NAD+ → H+ + L-Histidine + NADH | cytosol | - | k141_41_4 | -
Hydroxymethylbilane synthase | H2O + 4 Porphobilinogen → 4 H+ + Hydroxymethylbilane + 4 Ammonia | cytosol | - | - | -
2C-methyl-D-erythritol 2,4 cyclodiphosphate dehydratase (FRDX) | 2-C-methyl-D-erythritol 2,4-cyclodiphosphate + 2 Reduced ferredoxin + H+ → 2 Oxidized ferredoxin + 1-hydroxy-2-methyl-2-(E)-butenyl 4-diphosphate + H2O | cytosol | - | k141_47_64 | -
NADH peroxidase | Hydrogen peroxide + H+ + NADH → 2 H2O + NAD+ | cytosol | 1.11.1.1 | k141_52_25 or k141_70_34 or (k141_70_34 and k141_70_35) | -
NADH oxidase | H+ + NADH + O2 → Hydrogen peroxide + NAD+ | cytosol | 1.6.3.1, 1.6.3.3 | k141_52_25 | -
Prenyl transferase | Farnesyl diphosphate + 4 Isopentenyl diphosphate → All-trans-Heptaprenyl diphosphate + 4 Diphosphate | cytosol | - | k141_33_34 | -
L-threonine deaminase | L-Threonine → 2-Oxobutanoate + H+ + Ammonia | cytosol | - | k141_13_22 | -
Tryptophan synthase | C'-(3-Indolyl)-glycerol 3-phosphate → Glyceraldehyde 3-phosphate + Indole | cytosol | - | k141_38_5 and k141_38_6 | -
Tryptophan synthase | Indole + L-Serine ⇌ H2O + L-Tryptophan | cytosol | - | k141_38_5 and k141_38_6 | -
Aromatic amino acid aminotransferase phenylalanine | Indolepyruvate + L-Phenylalanine ⇌ Phenylpyruvate + L-Tryptophan | cytosol | - | k141_70_21 | -
Aromatic amino acid aminotransferase phenylalanine | 4-Methyl-2-oxopentanoate + L-Phenylalanine ⇌ L-Leucine + Phenylpyruvate | cytosol | - | k141_70_21 | -
Aromatic amino acid aminotransferase tryptophan | 4-Methyl-2-oxopentanoate + L-Tryptophan ⇌ Indolepyruvate + L-Leucine | cytosol | - | k141_70_21 | -
Aromatic amino acid aminotransferase tryptophan | (S)-3-Methyl-2-oxopentanoate + L-Tryptophan ⇌ L-Isoleucine + Indolepyruvate | cytosol | - | k141_70_21 | -
Aromatic amino acid aminotransferase phenylalanine | (S)-3-Methyl-2-oxopentanoate + L-Phenylalanine ⇌ L-Isoleucine + Phenylpyruvate | cytosol | - | k141_70_21 | -
Aromatic amino acid aminotransferase tyrosine | (S)-3-Methyl-2-oxopentanoate + L-Tyrosine ⇌ 3-(4-Hydroxyphenyl)pyruvate + L-Isoleucine | cytosol | - | k141_70_21 | -
Aromatic amino acid aminotransferase tyrosine | 4-Methyl-2-oxopentanoate + L-Tyrosine ⇌ 3-(4-Hydroxyphenyl)pyruvate + L-Leucine | cytosol | - | k141_70_21 | -
Aromatic amino acid aminotransferase tyrosine | Phenylpyruvate + L-Tyrosine ⇌ 3-(4-Hydroxyphenyl)pyruvate + L-Phenylalanine | cytosol | - | k141_70_21 | -
Aromatic amino acid aminotransferase tyrosine | Indolepyruvate + L-Tyrosine ⇌ 3-(4-Hydroxyphenyl)pyruvate + L-Tryptophan | cytosol | - | k141_70_21 | -
L-phenylalanine oxidoreductase (decarboxylating) | O2 + L-Phenylalanine → CO2 + H2O + 2 Phenylacetamide | cytosol | - | - | -
Amidase | H2O + 2 Phenylacetamide → H+ + Ammonia + Phenylacetic acid | cytosol | - | k141_1_18 | -